Thermoanaerobacter sp. X514 SEED model (ModelSEED/ProjectNotebooks): Pentose phosphate pathway
Organism: Thermoanaerobacter sp. X514
5 reactions and 8 genes.

1. Sedoheptulose-7-phosphate:D-glyceraldehyde-3-phosphate (rxn01333), EC 2.2.1.2
   Glyceraldehyde3-phosphate + Sedoheptulose7-phosphate <-> D-fructose-6-phosphate + D-Erythrose4-phosphate  (cytosol)
   Genes: peg.1084 or peg.1879

2. D-Fructose 6-phosphate:D-glyceraldehyde-3-phosphate glycolaldehyde (rxn00785), EC 2.2.1.1
   D-fructose-6-phosphate + Glyceraldehyde3-phosphate <-> D-Xylulose5-phosphate + D-Erythrose4-phosphate  (cytosol)
   Genes: (peg.1877 and peg.1878) or (peg.945 and peg.946)

3. D-Ribulose-5-phosphate 3-epimerase (rxn01116), EC 5.1.3.1
   D-Ribulose5-phosphate <-> D-Xylulose5-phosphate  (cytosol)
   Genes: peg.1709

4. Sedoheptulose-7-phosphate:D-glyceraldehyde-3-phosphate (rxn01200), EC 2.2.1.1
   Glyceraldehyde3-phosphate + Sedoheptulose7-phosphate <-> ribose-5-phosphate + D-Xylulose5-phosphate  (cytosol)
   Genes: (peg.1877 and peg.1878) or (peg.945 and peg.946)

5. beta-D-Glucose-6-phosphate:NADP+ 1-oxoreductase (rxn01975), EC 1.1.1.49
   NADP + beta-D-Glucose 6-phosphate <-> NADPH + H+ + 6-phospho-D-glucono-1-5-lactone  (cytosol)
   Genes: peg.1382

Genes: peg.1877, peg.1878, peg.945, peg.946, peg.1084, peg.1879, peg.1709, peg.1382